AGORA2 Salmonella enterica subsp enterica serovar Enteritidis str 33944: Folate metabolism
Organism: Salmonella enterica subsp enterica serovar Enteritidis str 33944
27 reactions and 30 genes.

1. 4-amino-4-deoxychorismate synthase, EC 2.6.1.85
   chorismate + L-glutamine → 4-amino-4-deoxychorismate + L-glutamate  (cytosol)
   Genes: SEEE3944_RS44675 or SEEE3944_RS38290 or SEEE3944_RS43960
   MetaNetX MNXR30623

2. 4-aminobenzoate synthase, EC 4.1.3.38
   4-amino-4-deoxychorismate → 4-Aminobenzoate + H+ + Pyruvate  (cytosol)
   Genes: SEEE3944_RS41785 or WP_000478653.1
   MetaNetX MNXR467

3. dihydropteroate synthase, EC 2.5.1.15
   2-Amino-4-hydroxy-6-hydroxymethyl-7,8-dihydropteridine + 4-Aminobenzoate → Dihydropteroate + H2O  (cytosol)
   Genes: (WP_000764713.1 or SEEE3944_RS29790) or WP_000445198.1
   MetaNetX MNXR1587

4. dihydrofolate synthase, EC 6.3.2.12
   ATP + Dihydropteroate + L-glutamate → ADP + 7,8-Dihydrofolate + H+ + phosphate  (cytosol)
   Genes: SEEE3944_RS30190 and SEEE3944_RS30190
   MetaNetX MNXR32670

5. dihydrofolate reductase, EC 1.5.1.3
   7,8-Dihydrofolate + NADP+ ⇌ Folate + NADPH  (cytosol)
   Genes: WP_000624379.1 or SEEE3944_RS37315
   MetaNetX MNXR2269

6. Dihydrofolate Reductase, EC 1.5.1.3
   7,8-Dihydrofolate + H+ + NADPH ⇌ NADP+ + 5,6,7,8-Tetrahydrofolate  (cytosol)
   Genes: WP_000624379.1 or SEEE3944_RS37315
   Rhea 15012; KEGG R00939; MetaNetX MNXR97401

7. 5-Formyltetrahydrofolate:L-glutamate N-formiminotransferase
   5-formyltetrahydrofolate(2-) + L-glutamate ⇌ H+ + N-Formyl-L-glutamate + 5,6,7,8-Tetrahydrofolate  (cytosol)
   Genes: WP_001285173.1 or SEEE3944_RS27935

8. TetrahydrofolateL-glutamate gamma-ligase (ADP-forming), EC 6.3.2.17
   ATP + L-glutamate + 5,6,7,8-Tetrahydrofolate → ADP + H+ + phosphate + Tetrahydrofolyl-[Glu](2)  (cytosol)
   Genes: SEEE3944_RS30190 and SEEE3944_RS30190
   MetaNetX MNXR82872

9. Glutamate formiminotransferase (EC 2.1.2.5) @ Glutamate formyltransferase
   5-Formiminotetrahydrofolate + L-glutamate ⇌ N-Formimidoyl-L-glutamate + H+ + 5,6,7,8-Tetrahydrofolate  (cytosol)
   Genes: SEEE3944_RS27935 or WP_001285173.1
   MetaNetX MNXR32839

10. Glycine Cleavage System, EC 2.1.2.10
   Glycine + NAD+ + 5,6,7,8-Tetrahydrofolate → CO2 + 5,10-Methylenetetrahydrofolate + NADH + Ammonium  (cytosol)
   Genes: WP_001266937.1 or WP_000972965.1 or (SEEE3944_RS40645 or WP_001028590.1)
   MetaNetX MNXR83036

11. methylenetetrahydrofolate reductase NADPH2, EC 1.5.1.20
   5-Methyltetrahydrofolate + NADP+ ⇌ 2 H+ + 5,10-Methylenetetrahydrofolate + NADPH  (cytosol)
   Genes: SEEE3944_RS38525 or WP_000007505.1
   MetaNetX MNXR3645

12. Methylenetetrahydrofolate Dehydrogenase (NADP), EC 1.5.1.5
   5,10-Methylenetetrahydrofolate + NADP+ ⇌ 5,10-Methenyltetrahydrofolate + NADPH  (cytosol)
   Genes: SEEE3944_RS41465 and SEEE3944_RS41465
   Rhea 22815; KEGG R01220; MetaNetX MNXR101749

13. aminomethyltransferase
   5-formyltetrahydrofolate(2-) + H+ ⇌ H2O + 5,10-Methenyltetrahydrofolate  (cytosol)
   Genes: WP_001028590.1 or SEEE3944_RS40645
   MetaNetX MNXR2272

14. Methenyltetrahydrofolate Cyclohydrolase, EC 3.5.4.9
   H2O + 5,10-Methenyltetrahydrofolate ⇌ 10-Formyltetrahydrofolate + H+  (cytosol)
   Genes: SEEE3944_RS41465 and SEEE3944_RS41465
   Rhea 23703; KEGG R01655; MetaNetX MNXR101748

15. Folylpolyglutamate Synthetase (10Fthf), EC 6.3.2.17
   10-Formyltetrahydrofolate + ATP + 4 L-glutamate → 10-formyltetrahydrofolate-[Glu](5) + ADP + 3 H2O + H+ + phosphate  (cytosol)
   Genes: SEEE3944_RS30190 and SEEE3944_RS30190
   MetaNetX MNXR81305

16. formyltetrahydrofolate deformylase, EC 3.5.1.10
   10-Formyltetrahydrofolate + H2O → Formate + H+ + 5,6,7,8-Tetrahydrofolate  (cytosol)
   Genes: WP_001191156.1 or SEEE3944_RS38140
   MetaNetX MNXR2317

17. rxn03005
   N2-Formyl-N1-(5-phospho-D-ribosyl)glycinamide + 2 H+ + 5,6,7,8-Tetrahydrofolate ⇌ N1-(5-Phospho-D-ribosyl)glycinamide + H2O + 5,10-Methenyltetrahydrofolate  (cytosol)
   Genes: WP_001028590.1 or SEEE3944_RS40645

18. dihydropteroate synthase, EC 2.5.1.15
   2-Amino-4-hydroxy-6-hydroxymethyl-7,8-dihydropteridine diphosphate + 4-Aminobenzoate → Dihydropteroate + Diphosphate  (cytosol)
   Genes: (SEEE3944_RS29790 or WP_000764713.1) or WP_000445198.1
   MetaNetX MNXR69004

19. alkaline phosphatase (Dihydroneopterin), EC 3.1.3.1
   7,8-dihydroneopterin 3-triphosphate(4-) + 3 H2O → Dihydroneopterin + 2 H+ + 3 phosphate  (cytosol)
   MetaNetX MNXR603

20. dihydroneopterin aldolase, EC 4.1.2.25
   Dihydroneopterin → 2-Amino-4-hydroxy-6-hydroxymethyl-7,8-dihydropteridine + glycolaldehyde  (cytosol)
   Genes: SEEE3944_RS36790
   MetaNetX MNXR1567

21. 2-amino-4-hydroxy-6-hydroxymethyldihydropteridine diphosphokinase, EC 2.7.6.3
   2-Amino-4-hydroxy-6-hydroxymethyl-7,8-dihydropteridine + ATP → 2-Amino-4-hydroxy-6-hydroxymethyl-7,8-dihydropteridine diphosphate + AMP + H+  (cytosol)
   Genes: SEEE3944_RS25165
   MetaNetX MNXR55638

22. Meso-diaminopimelate D-dehydrogenase, EC 1.4.1.16
   meso-2,6-Diaminoheptanedioate + H2O + NADP+ ⇌ H+ + L-2-Amino-6-oxopimelate + NADPH + Ammonium  (cytosol)
   Genes: WP_001526439.1 or WP_000372865.1
   MetaNetX MNXR93769

23. 5-Formethyltetrahydrofolate Cyclo-Ligase, EC 6.3.3.2
   5-formyltetrahydrofolate(2-) + ATP → ADP + 5,10-Methenyltetrahydrofolate + phosphate  (cytosol)
   Genes: (WP_001574944.1 or SEEE3944_RS36080) or WP_001263753.1
   Rhea 10491; KEGG R02301; MetaNetX MNXR99668

24. GTP 7, 8-8, 9-Dihydrolase, EC 3.5.4.16
   GTP + H2O → Formamidopyrimidine nucleoside triphosphate  (cytosol)
   Genes: SEEE3944_RS43230
   MetaNetX MNXR2834

25. Formamidopyrimidine Nucleoside Triphosphate 7, 8-8, 9-Dihydrolase, EC 3.5.4.16
   Formamidopyrimidine nucleoside triphosphate + H2O → 2,5-Diaminopyrimidine nucleoside triphosphate + Formate + H+  (cytosol)
   Genes: SEEE3944_RS43230
   MetaNetX MNXR85297

26. GTP 7, 8-8, 9-Dihydrolase, EC 3.5.4.16
   2,5-Diaminopyrimidine nucleoside triphosphate → 2,5-Diamino-6-(5-triphosphoryl-3,4-trihydroxy-2-oxopentyl)- amino-4-oxopyrimidine  (cytosol)
   Genes: SEEE3944_RS43230
   MetaNetX MNXR74388

27. 2-Amino-4-Hydroxy-6- (Erythro-1, 2, 3-Trihydroxypropyl) Dihydropteridine Triphosphate 7, 8-8, 9-Dihydrolase, EC 3.5.4.16
   7,8-dihydroneopterin 3-triphosphate(4-) + H2O → 2,5-Diamino-6-(5-triphosphoryl-3,4-trihydroxy-2-oxopentyl)- amino-4-oxopyrimidine  (cytosol)
   Genes: SEEE3944_RS43230
   MetaNetX MNXR74304